Fatty acid biosynthesis - Geobacillus sp. LC300
KEGG pathway gel00061
Organism: Geobacillus sp. LC300 (Prokaryotes > Bacteria > Bacilli > Geobacillus)
The steps and any description are KEGG's general ones. This genome's genes are matched to them by orthology.
Only part of this genome's gene assignments is listed here.
Class: Metabolism > Lipid metabolism

Fatty acid biosynthesis, elongation (module M00083, complete in this genome):
(1) Acetyl-[acyl-carrier protein] + Malonyl-[acyl-carrier protein] => Acetoacetyl-[acp]. Acetyl-[acyl-carrier protein] + Malonyl-[acyl-carrier protein] <=> Acetoacetyl-[acp] + CO2 + Acyl-carrier protein (R04355, EC 2.3.1.179). Catalysed by 3-oxoacyl-[acyl-carrier-protein] synthase II: IB49_14345.
(2) Acetoacetyl-[acp] <=> (3R)-3-Hydroxybutanoyl-[acyl-carrier protein]. (3R)-3-Hydroxybutanoyl-[acyl-carrier protein] + NADP+ <=> Acetoacetyl-[acp] + NADPH + H+ (R04533, EC 1.1.1.100). Catalysed by 3-oxoacyl-[acyl-carrier protein] reductase: IB49_00240, fabG (IB49_05650), IB49_05745, IB49_15405, IB49_16180.
(3) (3R)-3-Hydroxybutanoyl-[acyl-carrier protein] <=> But-2-enoyl-[acyl-carrier protein]. (3R)-3-Hydroxybutanoyl-[acyl-carrier protein] <=> But-2-enoyl-[acyl-carrier protein] + H2O (R04428, EC 4.2.1.59). Catalysed by 3-hydroxyacyl-[acyl-carrier-protein] dehydratase: IB49_09195.
(4) But-2-enoyl-[acyl-carrier protein] <=> Butyryl-[acp]. Butyryl-[acp] + NAD+ <=> But-2-enoyl-[acyl-carrier protein] + NADH + H+ (R04429, EC 1.3.1.9). Catalysed by enoyl-[acyl-carrier protein] reductase I: IB49_14495. Alternatively: Butyryl-[acp] + NADP+ <=> But-2-enoyl-[acyl-carrier protein] + NADPH + H+ (R04430, EC 1.3.1.10, 1.3.1.104). Catalysed by enoyl-[acyl-carrier protein] reductase I: IB49_14495; enoyl-[acyl-carrier protein] reductase III: IB49_12935.
(5) Butyryl-[acp] + Malonyl-[acyl-carrier protein] => 3-Oxohexanoyl-[acp]. Butyryl-[acp] + Malonyl-[acyl-carrier protein] <=> 3-Oxohexanoyl-[acp] + CO2 + Acyl-carrier protein (R04952, EC 2.3.1.179). Catalysed by 3-oxoacyl-[acyl-carrier-protein] synthase II: IB49_14345.
(6) 3-Oxohexanoyl-[acp] <=> (3R)-3-Hydroxyhexanoyl-[acyl-carrier protein]. (3R)-3-Hydroxyhexanoyl-[acyl-carrier protein] + NADP+ <=> 3-Oxohexanoyl-[acp] + NADPH + H+ (R04953, EC 1.1.1.100). Catalysed by 3-oxoacyl-[acyl-carrier protein] reductase: IB49_00240, fabG, IB49_05745, IB49_15405, IB49_16180.
(7) (3R)-3-Hydroxyhexanoyl-[acyl-carrier protein] <=> trans-Hex-2-enoyl-[acp]. (3R)-3-Hydroxyhexanoyl-[acyl-carrier protein] <=> trans-Hex-2-enoyl-[acp] + H2O (R04954, EC 4.2.1.59). Catalysed by 3-hydroxyacyl-[acyl-carrier-protein] dehydratase: IB49_09195.
(8) trans-Hex-2-enoyl-[acp] <=> Hexanoyl-[acp]. Hexanoyl-[acp] + NAD+ <=> trans-Hex-2-enoyl-[acp] + NADH + H+ (R04955, EC 1.3.1.9). Catalysed by enoyl-[acyl-carrier protein] reductase I: IB49_14495. Alternatively: Hexanoyl-[acp] + NADP+ <=> trans-Hex-2-enoyl-[acp] + NADPH + H+ (R04956, EC 1.3.1.10, 1.3.1.104). Catalysed by enoyl-[acyl-carrier protein] reductase I: IB49_14495; enoyl-[acyl-carrier protein] reductase III: IB49_12935.
(9) Hexanoyl-[acp] + Malonyl-[acyl-carrier protein] => 3-Oxooctanoyl-[acp]. Hexanoyl-[acp] + Malonyl-[acyl-carrier protein] <=> 3-Oxooctanoyl-[acp] + CO2 + Acyl-carrier protein (R04957, EC 2.3.1.179). Catalysed by 3-oxoacyl-[acyl-carrier-protein] synthase II: IB49_14345.
(10) 3-Oxooctanoyl-[acp] <=> (3R)-3-Hydroxyoctanoyl-[acyl-carrier protein]. (3R)-3-Hydroxyoctanoyl-[acyl-carrier protein] + NADP+ <=> 3-Oxooctanoyl-[acp] + NADPH + H+ (R04536, EC 1.1.1.100). Catalysed by 3-oxoacyl-[acyl-carrier protein] reductase: IB49_00240, fabG, IB49_05745, IB49_15405, IB49_16180.
(11) (3R)-3-Hydroxyoctanoyl-[acyl-carrier protein] <=> trans-Oct-2-enoyl-[acp]. (3R)-3-Hydroxyoctanoyl-[acyl-carrier protein] <=> trans-Oct-2-enoyl-[acp] + H2O (R04537, EC 4.2.1.59). Catalysed by 3-hydroxyacyl-[acyl-carrier-protein] dehydratase: IB49_09195.
(12) trans-Oct-2-enoyl-[acp] <=> Octanoyl-[acp]. Octanoyl-[acp] + NAD+ <=> trans-Oct-2-enoyl-[acp] + NADH + H+ (R04958, EC 1.3.1.9). Catalysed by enoyl-[acyl-carrier protein] reductase I: IB49_14495. Alternatively: Octanoyl-[acp] + NADP+ <=> trans-Oct-2-enoyl-[acp] + NADPH + H+ (R04959, EC 1.3.1.10, 1.3.1.104). Catalysed by enoyl-[acyl-carrier protein] reductase I: IB49_14495; enoyl-[acyl-carrier protein] reductase III: IB49_12935.
(13) Octanoyl-[acp] + Malonyl-[acyl-carrier protein] => 3-Oxodecanoyl-[acp]. Octanoyl-[acp] + Malonyl-[acyl-carrier protein] <=> 3-Oxodecanoyl-[acp] + CO2 + Acyl-carrier protein (R04960, EC 2.3.1.179). Catalysed by 3-oxoacyl-[acyl-carrier-protein] synthase II: IB49_14345.
(14) 3-Oxodecanoyl-[acp] <=> (3R)-3-Hydroxydecanoyl-[acyl-carrier protein]. (3R)-3-Hydroxydecanoyl-[acyl-carrier protein] + NADP+ <=> 3-Oxodecanoyl-[acp] + NADPH (R04534, EC 1.1.1.100). Catalysed by 3-oxoacyl-[acyl-carrier protein] reductase: IB49_00240, fabG, IB49_05745, IB49_15405, IB49_16180.
(15) (3R)-3-Hydroxydecanoyl-[acyl-carrier protein] <=> trans-Dec-2-enoyl-[acp]. (3R)-3-Hydroxydecanoyl-[acyl-carrier protein] <=> trans-Dec-2-enoyl-[acp] + H2O (R04535, EC 4.2.1.59). Catalysed by 3-hydroxyacyl-[acyl-carrier-protein] dehydratase: IB49_09195.
(16) trans-Dec-2-enoyl-[acp] <=> Decanoyl-[acp]. Decanoyl-[acp] + NAD+ <=> trans-Dec-2-enoyl-[acp] + NADH + H+ (R04961, EC 1.3.1.9). Catalysed by enoyl-[acyl-carrier protein] reductase I: IB49_14495. Alternatively: Decanoyl-[acp] + NADP+ <=> trans-Dec-2-enoyl-[acp] + NADPH + H+ (R04962, EC 1.3.1.10, 1.3.1.104). Catalysed by enoyl-[acyl-carrier protein] reductase I: IB49_14495; enoyl-[acyl-carrier protein] reductase III: IB49_12935.
(17) Decanoyl-[acp] + Malonyl-[acyl-carrier protein] => 3-Oxododecanoyl-[acp]. Decanoyl-[acp] + Malonyl-[acyl-carrier protein] <=> 3-Oxododecanoyl-[acp] + CO2 + Acyl-carrier protein (R04963, EC 2.3.1.179). Catalysed by 3-oxoacyl-[acyl-carrier-protein] synthase II: IB49_14345.
(18) 3-Oxododecanoyl-[acp] <=> (3R)-3-Hydroxydodecanoyl-[acyl-carrier protein]. (3R)-3-Hydroxydodecanoyl-[acyl-carrier protein] + NADP+ <=> 3-Oxododecanoyl-[acp] + NADPH + H+ (R04964, EC 1.1.1.100). Catalysed by 3-oxoacyl-[acyl-carrier protein] reductase: IB49_00240, fabG, IB49_05745, IB49_15405, IB49_16180.
(19) (3R)-3-Hydroxydodecanoyl-[acyl-carrier protein] <=> trans-Dodec-2-enoyl-[acp]. (3R)-3-Hydroxydodecanoyl-[acyl-carrier protein] <=> trans-Dodec-2-enoyl-[acp] + H2O (R04965, EC 4.2.1.59). Catalysed by 3-hydroxyacyl-[acyl-carrier-protein] dehydratase: IB49_09195.
(20) trans-Dodec-2-enoyl-[acp] <=> Dodecanoyl-[acyl-carrier protein]. Dodecanoyl-[acyl-carrier protein] + NAD+ <=> trans-Dodec-2-enoyl-[acp] + NADH + H+ (R04724, EC 1.3.1.9). Catalysed by enoyl-[acyl-carrier protein] reductase I: IB49_14495. Alternatively: Dodecanoyl-[acyl-carrier protein] + NADP+ <=> trans-Dodec-2-enoyl-[acp] + NADPH + H+ (R04725, EC 1.3.1.10, 1.3.1.104). Catalysed by enoyl-[acyl-carrier protein] reductase I: IB49_14495; enoyl-[acyl-carrier protein] reductase III: IB49_12935.
(21) Dodecanoyl-[acyl-carrier protein] + Malonyl-[acyl-carrier protein] => 3-Oxotetradecanoyl-[acp]. Dodecanoyl-[acyl-carrier protein] + Malonyl-[acyl-carrier protein] <=> 3-Oxotetradecanoyl-[acp] + CO2 + Acyl-carrier protein (R04726, EC 2.3.1.179). Catalysed by 3-oxoacyl-[acyl-carrier-protein] synthase II: IB49_14345.
(22) 3-Oxotetradecanoyl-[acp] <=> (3R)-3-Hydroxytetradecanoyl-[acyl-carrier protein]. (3R)-3-Hydroxytetradecanoyl-[acyl-carrier protein] + NADP+ <=> 3-Oxotetradecanoyl-[acp] + NADPH + H+ (R04566, EC 1.1.1.100). Catalysed by 3-oxoacyl-[acyl-carrier protein] reductase: IB49_00240, fabG, IB49_05745, IB49_15405, IB49_16180.
(23) (3R)-3-Hydroxytetradecanoyl-[acyl-carrier protein] <=> trans-Tetradec-2-enoyl-[acp]. (3R)-3-Hydroxytetradecanoyl-[acyl-carrier protein] <=> trans-Tetradec-2-enoyl-[acp] + H2O (R04568, EC 4.2.1.59). Catalysed by 3-hydroxyacyl-[acyl-carrier-protein] dehydratase: IB49_09195.
(24) trans-Tetradec-2-enoyl-[acp] <=> Tetradecanoyl-[acp]. Tetradecanoyl-[acp] + NAD+ <=> trans-Tetradec-2-enoyl-[acp] + NADH + H+ (R04966, EC 1.3.1.9). Catalysed by enoyl-[acyl-carrier protein] reductase I: IB49_14495. Alternatively: Tetradecanoyl-[acp] + NADP+ <=> trans-Tetradec-2-enoyl-[acp] + NADPH + H+ (R04967, EC 1.3.1.10, 1.3.1.104). Catalysed by enoyl-[acyl-carrier protein] reductase I: IB49_14495; enoyl-[acyl-carrier protein] reductase III: IB49_12935.
(25) Tetradecanoyl-[acp] + Malonyl-[acyl-carrier protein] => 3-Oxohexadecanoyl-[acp]. Tetradecanoyl-[acp] + Malonyl-[acyl-carrier protein] <=> 3-Oxohexadecanoyl-[acp] + CO2 + Acyl-carrier protein (R04968, EC 2.3.1.179). Catalysed by 3-oxoacyl-[acyl-carrier-protein] synthase II: IB49_14345.
(26) 3-Oxohexadecanoyl-[acp] <=> (3R)-3-Hydroxypalmitoyl-[acyl-carrier protein]. (3R)-3-Hydroxypalmitoyl-[acyl-carrier protein] + NADP+ <=> 3-Oxohexadecanoyl-[acp] + NADPH + H+ (R04543, EC 1.1.1.100). Catalysed by 3-oxoacyl-[acyl-carrier protein] reductase: IB49_00240, fabG, IB49_05745, IB49_15405, IB49_16180.
(27) (3R)-3-Hydroxypalmitoyl-[acyl-carrier protein] <=> trans-Hexadec-2-enoyl-[acp]. (3R)-3-Hydroxypalmitoyl-[acyl-carrier protein] <=> trans-Hexadec-2-enoyl-[acp] + H2O (R04544, EC 4.2.1.59). Catalysed by 3-hydroxyacyl-[acyl-carrier-protein] dehydratase: IB49_09195.
(28) trans-Hexadec-2-enoyl-[acp] <=> Hexadecanoyl-[acp]. Hexadecanoyl-[acp] + NAD+ <=> trans-Hexadec-2-enoyl-[acp] + NADH + H+ (R04969, EC 1.3.1.9). Catalysed by enoyl-[acyl-carrier protein] reductase I: IB49_14495. Alternatively: Hexadecanoyl-[acp] + NADP+ <=> trans-Hexadec-2-enoyl-[acp] + NADPH + H+ (R04970, EC 1.3.1.10, 1.3.1.104). Catalysed by enoyl-[acyl-carrier protein] reductase I: IB49_14495; enoyl-[acyl-carrier protein] reductase III: IB49_12935.

Fatty acid biosynthesis, initiation (module M00082, partly present):
(1) Acetyl-CoA <=> Malonyl-CoA. ATP + Acetyl-CoA + HCO3- <=> ADP + Orthophosphate + Malonyl-CoA (R00742, EC 6.4.1.2). Catalysed by acetyl-CoA carboxylase, biotin carboxylase subunit: IB49_03790, IB49_18360; acetyl-CoA carboxylase carboxyl transferase subunit alpha: IB49_05590; acetyl-CoA carboxylase carboxyl transferase subunit beta: IB49_05595.
(2) Malonyl-CoA => Malonyl-[acyl-carrier protein]. Malonyl-CoA + Acyl-carrier protein <=> CoA + Malonyl-[acyl-carrier protein] (R01626, EC 2.3.1.39). Catalysed by [acyl-carrier-protein] S-malonyltransferase: IB49_16175.
(3) From the substrate of step 1: Acetyl-CoA => Acetyl-[acyl-carrier protein]. Reaction R01624.
(4) Acetyl-[acyl-carrier protein] + Malonyl-[acyl-carrier protein] => Acetoacetyl-[acp]. Reaction R04355 (IB49_14345), as in step 1 of module M00083.
Alternative to steps 3-4: Acetyl-CoA + Malonyl-[acyl-carrier protein] => Acetoacetyl-[acp]. Acetyl-CoA + Malonyl-[acyl-carrier protein] <=> Acetoacetyl-[acp] + CoA + CO2 (R10707, EC 2.3.1.180). Catalysed by 3-oxoacyl-[acyl-carrier-protein] synthase III: IB49_14340.

Further reactions:
Hexadecanoic acid => Palmitoyl-CoA. ATP + Hexadecanoic acid + CoA <=> AMP + Palmitoyl-CoA + Diphosphate (R01280, EC 6.2.1.3). Catalysed by long-chain-fatty-acid---CoA ligase: IB49_05325, IB49_05765, IB49_13605, IB49_15425.
Acyl-[acyl-carrier protein] + Malonyl-[acyl-carrier protein] => 3-Oxoacyl-[acyl-carrier protein]. Acyl-[acyl-carrier protein] + Malonyl-[acyl-carrier protein] <=> 3-Oxoacyl-[acyl-carrier protein] + CO2 + Acyl-carrier protein (R02768, EC 2.3.1.179). Catalysed by 3-oxoacyl-[acyl-carrier-protein] synthase II: IB49_14345.
3-Oxoacyl-[acyl-carrier protein] <=> (3R)-3-Hydroxyacyl-[acyl-carrier protein]. (3R)-3-Hydroxyacyl-[acyl-carrier protein] + NADP+ <=> 3-Oxoacyl-[acyl-carrier protein] + NADPH + H+ (R02767, EC 1.1.1.100). Catalysed by 3-oxoacyl-[acyl-carrier protein] reductase: IB49_00240, fabG, IB49_05745, IB49_15405, IB49_16180.
(3R)-3-Hydroxyacyl-[acyl-carrier protein] <=> trans-2,3-Dehydroacyl-[acyl-carrier protein]. (3R)-3-Hydroxyacyl-[acyl-carrier protein] <=> trans-2,3-Dehydroacyl-[acyl-carrier protein] + H2O (R10208, EC 4.2.1.59). Catalysed by 3-hydroxyacyl-[acyl-carrier-protein] dehydratase: IB49_09195.
trans-2,3-Dehydroacyl-[acyl-carrier protein] <=> Acyl-[acyl-carrier protein]. Acyl-[acyl-carrier protein] + NAD+ <=> trans-2,3-Dehydroacyl-[acyl-carrier protein] + NADH + H+ (R01403, EC 1.3.1.9). Catalysed by enoyl-[acyl-carrier protein] reductase I: IB49_14495.
trans-2,3-Dehydroacyl-[acyl-carrier protein] <=> Acyl-[acyl-carrier protein]. Acyl-[acyl-carrier protein] + NADP+ <=> trans-2,3-Dehydroacyl-[acyl-carrier protein] + NADPH + H+ (R01404, EC 1.3.1.10, 1.3.1.104). Catalysed by enoyl-[acyl-carrier protein] reductase I: IB49_14495; enoyl-[acyl-carrier protein] reductase III: IB49_12935.
Hexadecanoyl-[acp] + Malonyl-[acyl-carrier protein] => 3-Oxostearoyl-[acp]. Hexadecanoyl-[acp] + Malonyl-[acyl-carrier protein] <=> 3-Oxostearoyl-[acp] + Acyl-carrier protein + CO2 (R07762, EC 2.3.1.179). Catalysed by 3-oxoacyl-[acyl-carrier-protein] synthase II: IB49_14345.
3-Oxostearoyl-[acp] <=> (3R)-3-Hydroxyoctadecanoyl-[acyl-carrier protein]. 3-Oxostearoyl-[acp] + NADPH + H+ <=> (3R)-3-Hydroxyoctadecanoyl-[acyl-carrier protein] + NADP+ (R07763, EC 1.1.1.100). Catalysed by 3-oxoacyl-[acyl-carrier protein] reductase: IB49_00240, fabG, IB49_05745, IB49_15405, IB49_16180.
(3R)-3-Hydroxyoctadecanoyl-[acyl-carrier protein] <=> (2E)-Octadecenoyl-[acp]. (3R)-3-Hydroxyoctadecanoyl-[acyl-carrier protein] <=> (2E)-Octadecenoyl-[acp] + H2O (R07764, EC 2.3.1.-, 4.2.1.-). Catalysed by 3-hydroxyacyl-[acyl-carrier-protein] dehydratase: IB49_09195.
(2E)-Octadecenoyl-[acp] <=> Octadecanoyl-[acyl-carrier protein]. (2E)-Octadecenoyl-[acp] + NADH + H+ <=> Octadecanoyl-[acyl-carrier protein] + NAD+ (R07765, EC 1.3.1.9). Catalysed by enoyl-[acyl-carrier protein] reductase I: IB49_14495.
Long-chain fatty acid => Long-chain acyl-CoA. ATP + Long-chain fatty acid + CoA <=> AMP + Diphosphate + Long-chain acyl-CoA (R00390, EC 6.2.1.3). Catalysed by long-chain-fatty-acid---CoA ligase: IB49_05325, IB49_05765, IB49_13605, IB49_15425.

Modules complete in this genome:
beta-Oxidation, acyl-CoA synthesis (M00086)
Fatty acid biosynthesis, elongation (M00083)
